Pathway: Biosynthesis of secondary metabolites - Alkalitalea saponilacus (part 2 of 2)
KEGG pathway asx01110
Organism: Alkalitalea saponilacus (Prokaryotes > Bacteria > Bacteroidota > Alkalitalea)
Derived from the reference map by orthology, which does not show that the pathway is active here.
Only part of this genome's gene assignments is listed here.

Further reactions:
  D-Mannose 1-phosphate <=> GDP-mannose. GTP + D-Mannose 1-phosphate <=> Diphosphate + GDP-mannose (R00885, EC 2.7.7.13). Catalysed by mannose-1-phosphate guanylyltransferase: CDL62_09745.
  Indoleglycerol phosphate <=> Indole. Indoleglycerol phosphate <=> Indole + D-Glyceraldehyde 3-phosphate (R02340, EC 4.2.1.20). Catalysed by tryptophan synthase alpha chain: CDL62_05015; tryptophan synthase beta chain: trpB.
  L-Methionine <=> S-Adenosyl-L-methionine. Orthophosphate + Diphosphate + S-Adenosyl-L-methionine <=> ATP + L-Methionine + H2O (R00177, EC 2.5.1.6). Catalysed by S-adenosylmethionine synthetase: CDL62_08675.
  (R)-5-Diphosphomevalonate <=> Isopentenyl diphosphate. ATP + (R)-5-Diphosphomevalonate <=> ADP + Orthophosphate + Isopentenyl diphosphate + CO2 (R01121, EC 4.1.1.33). Catalysed by diphosphomevalonate decarboxylase: mvaD (CDL62_00355).
  L-Ornithine <=> D-Ornithine (R00672, EC 5.1.1.12). Catalysed by ornithine racemase: CDL62_14495.
  L-Arogenate <=> L-Phenylalanine. L-Arogenate <=> L-Phenylalanine + H2O + CO2 (R00691, EC 4.2.1.51). Catalysed by prephenate dehydratase: CDL62_02670.
  L-Glutamate + L-Cysteine => gamma-L-Glutamyl-L-cysteine. ATP + L-Glutamate + L-Cysteine <=> ADP + Orthophosphate + gamma-L-Glutamyl-L-cysteine (R00894, EC 6.3.2.2). Catalysed by glutamate---cysteine ligase: CDL62_00385.
  trans,trans-Farnesyl diphosphate <=> di-trans,poly-cis-Undecaprenyl diphosphate. trans,trans-Farnesyl diphosphate + 8 Isopentenyl diphosphate <=> di-trans,poly-cis-Undecaprenyl diphosphate + 8 Diphosphate (R06447, EC 2.5.1.31). Catalysed by undecaprenyl diphosphate synthase: CDL62_04885.
  trans,trans-Farnesyl diphosphate <=> all-trans-Octaprenyl diphosphate. trans,trans-Farnesyl diphosphate + 5 Isopentenyl diphosphate <=> all-trans-Octaprenyl diphosphate + 5 Diphosphate (R09248, EC 2.5.1.90). Catalysed by octaprenyl-diphosphate synthase: CDL62_07925.
  S-Farnesyl protein <=> Protein C-terminal S-farnesyl-L-cysteine. S-Farnesyl protein + H2O <=> Protein C-terminal S-farnesyl-L-cysteine + Peptide (R09845, EC 3.4.24.84). Catalysed by STE24 endopeptidase: CDL62_16690.
  Acyl-carrier protein + Malonyl-CoA <=> Malonyl-[acyl-carrier protein]. Malonyl-CoA + Acyl-carrier protein <=> CoA + Malonyl-[acyl-carrier protein] (R01626, EC 2.3.1.39). Catalysed by [acyl-carrier-protein] S-malonyltransferase: fabD (CDL62_04665).
  Acetyl-CoA <=> Malonyl-CoA. ATP + Acetyl-CoA + HCO3- <=> ADP + Orthophosphate + Malonyl-CoA (R00742, EC 6.4.1.2). Catalysed by acetyl-CoA carboxylase, biotin carboxylase subunit: accC (CDL62_16100).
  cis-beta-D-Glucosyl-2-hydroxycinnamate <=> cis-2-Hydroxycinnamate. cis-beta-D-Glucosyl-2-hydroxycinnamate + H2O <=> cis-2-Hydroxycinnamate + D-Glucose (R04998, EC 3.2.1.21). Catalysed by beta-glucosidase: CDL62_00090, CDL62_00100, CDL62_05050, CDL62_06305, CDL62_10000, CDL62_10005.
  Malonyl-CoA <=> Dodecanoyl-[acyl-carrier protein]. Malonyl-CoA + Acetyl-CoA <=> Dodecanoyl-[acyl-carrier protein] (R11671). Catalysed by 3-oxoacyl-[acyl-carrier protein] reductase: CDL62_16135, fabG (CDL62_16365), CDL62_17730; enoyl-[acyl-carrier protein] reductase I: CDL62_13515; [acyl-carrier-protein] S-malonyltransferase: fabD.
  L-Aspartate <=> Oxaloacetate. L-Aspartate + 2-Oxoglutarate <=> Oxaloacetate + L-Glutamate (R00355, EC 2.6.1.1). Catalysed by aspartate aminotransferase: CDL62_05340.
  Pyruvate <=> Phosphoenolpyruvate. ATP + Pyruvate <=> ADP + Phosphoenolpyruvate (R00200, EC 2.7.1.40). Catalysed by pyruvate kinase: pyk (CDL62_17530).
  Pyruvate <=> Acetyl-CoA. Pyruvate + CoA + NAD+ <=> Acetyl-CoA + CO2 + NADH + H+ (R00209, EC 1.2.1.104). Catalysed by dihydrolipoyl dehydrogenase: lpdA, CDL62_04240; pyruvate dehydrogenase E2 component (dihydrolipoyllysine-residue acetyltransferase): CDL62_02185.
  Pyruvate <=> Acetyl-CoA. 2 Reduced ferredoxin + Acetyl-CoA + CO2 + 2 H+ <=> 2 Oxidized ferredoxin + Pyruvate + CoA (R01196, EC 1.2.7.1, 1.2.7.11). Catalysed by 2-oxoglutarate/2-oxoacid ferredoxin oxidoreductase subunit alpha: CDL62_01475, CDL62_04920; 2-oxoglutarate/2-oxoacid ferredoxin oxidoreductase subunit beta: CDL62_01470, CDL62_04925; pyruvate-ferredoxin/flavodoxin oxidoreductase: nifJ (CDL62_13540).
  Sinapyl alcohol <=> Syringyl lignin (R03919, EC 1.11.1.21). Catalysed by catalase-peroxidase: katG (CDL62_17035).
  L-Tyrosine <=> 3-(4-Hydroxyphenyl)pyruvate. L-Tyrosine + 2-Oxoglutarate <=> 3-(4-Hydroxyphenyl)pyruvate + L-Glutamate (R00734, EC 2.6.1.1, 2.6.1.9). Catalysed by aspartate aminotransferase: CDL62_05340; histidinol-phosphate aminotransferase: hisC.
  Coniferyl alcohol <=> Guaiacyl lignin (R02596, EC 1.11.1.21). Catalysed by catalase-peroxidase: katG.
  4-Coumaryl alcohol <=> p-Hydroxyphenyl lignin (R04007, EC 1.11.1.21). Catalysed by catalase-peroxidase: katG.
  Dimethylallyl diphosphate <=> tRNA containing 6-isopentenyladenosine. Dimethylallyl diphosphate + tRNA adenine <=> Diphosphate + tRNA containing 6-isopentenyladenosine (R01122, EC 2.5.1.75). Catalysed by tRNA dimethylallyltransferase: CDL62_03135, CDL62_12630.
  Dimethylallyl diphosphate <=> 1-Hydroxy-2-methyl-2-butenyl 4-diphosphate. Dimethylallyl diphosphate + 2 Oxidized ferredoxin + H2O <=> 1-Hydroxy-2-methyl-2-butenyl 4-diphosphate + 2 Reduced ferredoxin + 2 H+ (R08210, EC 1.17.7.4). Catalysed by 4-hydroxy-3-methylbut-2-en-1-yl diphosphate reductase: CDL62_06000.
  Menaquinone <=> Menaquinol. Menaquinone + H+ + NADH <=> Menaquinol + NAD+ (R02964, EC 1.6.5.2). Catalysed by NAD(P)H dehydrogenase (quinone): CDL62_13330, CDL62_16790.
  Phylloquinol <=> Phylloquinone. Phylloquinone + NADH + H+ <=> Phylloquinol + NAD+ (R03816, EC 1.6.5.2). Catalysed by NAD(P)H dehydrogenase (quinone): CDL62_13330, CDL62_16790.
  2-Oxoglutarate <=> Succinyl-CoA. 2 Reduced ferredoxin + Succinyl-CoA + CO2 + 2 H+ <=> 2 Oxidized ferredoxin + 2-Oxoglutarate + CoA (R01197, EC 1.2.7.11, 1.2.7.3). Catalysed by 2-oxoglutarate/2-oxoacid ferredoxin oxidoreductase subunit alpha: CDL62_01475, CDL62_04920; 2-oxoglutarate/2-oxoacid ferredoxin oxidoreductase subunit beta: CDL62_01470, CDL62_04925; 2-oxoglutarate ferredoxin oxidoreductase subunit delta: CDL62_01480; 2-oxoglutarate ferredoxin oxidoreductase subunit gamma: CDL62_01465.
  2-Oxoglutarate <=> Succinyl-CoA. 2-Oxoglutarate + CoA + NAD+ <=> Succinyl-CoA + CO2 + NADH + H+ (R08549, EC 1.2.1.105). Catalysed by 2-oxoglutarate dehydrogenase E1 component: CDL62_13420; dihydrolipoyl dehydrogenase: lpdA, CDL62_04240; 2-oxoglutarate dehydrogenase E2 component (dihydrolipoamide succinyltransferase): CDL62_13425, CDL62_16615.
  L-Glutamate <=> 2-Oxoglutarate. 2 L-Glutamate + NADP+ <=> L-Glutamine + 2-Oxoglutarate + NADPH + H+ (R00114, EC 1.4.1.13). Catalysed by glutamate synthase (NADPH) large chain: CDL62_11350; glutamate synthase (NADPH) small chain: gltA (CDL62_00050), CDL62_11355.
  L-Glutamate <=> L-Glutamyl 5-phosphate. ATP + L-Glutamate <=> ADP + L-Glutamyl 5-phosphate (R00239, EC 2.7.2.11). Catalysed by glutamate 5-kinase: proB (CDL62_05595).
  N-Acetyl-L-glutamate <=> N-Acetyl-L-glutamate 5-phosphate. ATP + N-Acetyl-L-glutamate <=> ADP + N-Acetyl-L-glutamate 5-phosphate (R02649, EC 2.7.2.8). Catalysed by acetylglutamate kinase: argB (CDL62_05580).
  Uroporphyrinogen I <=> Coproporphyrinogen I. Uroporphyrinogen I <=> Coproporphyrinogen I + 4 CO2 (R04972, EC 4.1.1.37). Catalysed by uroporphyrinogen decarboxylase: CDL62_00255, CDL62_18430.
  Coproporphyrinogen III <=> Coproporphyrin III. Coproporphyrinogen III + 3 Oxygen <=> Coproporphyrin III + 3 Hydrogen peroxide (R04178, EC 1.3.3.15). Catalysed by protoporphyrinogen/coproporphyrinogen III oxidase: hemG.
  3-Phospho-D-glycerate <=> 3-Phospho-D-glyceroyl phosphate. ATP + 3-Phospho-D-glycerate <=> ADP + 3-Phospho-D-glyceroyl phosphate (R01512, EC 2.7.2.3). Catalysed by phosphoglycerate kinase: pgk (CDL62_10145).
  3-Phospho-D-glycerate <=> 3-Phosphonooxypyruvate. 3-Phospho-D-glycerate + NAD+ <=> 3-Phosphonooxypyruvate + NADH + H+ (R01513, EC 1.1.1.95). Catalysed by D-3-phosphoglycerate dehydrogenase / 2-oxoglutarate reductase: CDL62_17365.
  L-Serine <=> Pyruvate. L-Serine <=> Pyruvate + Ammonia (R00220, EC 4.3.1.19). Catalysed by threonine dehydratase: CDL62_04670.
  L-Serine <=> O-Phospho-L-serine. O-Phospho-L-serine + H2O <=> L-Serine + Orthophosphate (R00582, EC 3.1.3.3). Catalysed by phosphoserine phosphatase: serB (CDL62_13355).
  O-Phospho-L-serine <=> 3-Phosphonooxypyruvate. O-Phospho-L-serine + 2-Oxoglutarate <=> 3-Phosphonooxypyruvate + L-Glutamate (R04173, EC 2.6.1.52). Catalysed by phosphoserine aminotransferase: CDL62_17370.
  L-Cystathionine <=> L-Homocysteine. L-Cystathionine + H2O <=> L-Homocysteine + Ammonia + Pyruvate (R01286, EC 4.4.1.13). Catalysed by cysteine-S-conjugate beta-lyase: CDL62_17225.
  L-Homocysteine <=> L-Methionine. 5-Methyltetrahydrofolate + L-Homocysteine <=> Tetrahydrofolate + L-Methionine (R00946, EC 2.1.1.13). Catalysed by 5-methyltetrahydrofolate--homocysteine methyltransferase: CDL62_06775.
  2-(2'-Methylthio)ethylmalic acid <=> 3-(2'-Methylthio)ethylmalic acid (R08620, EC 4.2.1.170). Catalysed by 3-isopropylmalate/(R)-2-methylmalate dehydratase large subunit: leuC.
  2-Oxo-5-methylthiopentanoic acid <=> Homomethionine. 2-Oxo-5-methylthiopentanoic acid + L-Amino acid <=> Homomethionine + 2-Oxo acid (R08622, EC 2.6.1.-). Catalysed by branched-chain amino acid aminotransferase: CDL62_08225, CDL62_18425.
  2-Phospho-D-glycerate <=> Phosphoenolpyruvate. 2-Phospho-D-glycerate <=> Phosphoenolpyruvate + H2O (R00658, EC 4.2.1.11). Catalysed by enolase 1/2/3: CDL62_04495.
  2-Phospho-D-glycerate <=> 3-Phospho-D-glycerate (R01518, EC 5.4.2.12). Catalysed by 2,3-bisphosphoglycerate-independent phosphoglycerate mutase: CDL62_11310; 2,3-bisphosphoglycerate-independent phosphoglycerate mutase: CDL62_16530.
  Ammonia <=> L-Glutamine. L-Glutamine + H2O <=> L-Glutamate + Ammonia (R00256, EC 6.3.5.5). Catalysed by carbamoyl-phosphate synthase large subunit: CDL62_05635, CDL62_09600; carbamoyl-phosphate synthase small subunit: CDL62_05560.
  L-Proline <=> (S)-1-Pyrroline-5-carboxylate. L-Proline + NAD+ <=> (S)-1-Pyrroline-5-carboxylate + NADH + H+ (R01248, EC 1.5.1.2). Catalysed by pyrroline-5-carboxylate reductase: proC (CDL62_05600).
  L-Proline <=> (S)-1-Pyrroline-5-carboxylate. L-Proline + NADP+ <=> (S)-1-Pyrroline-5-carboxylate + NADPH + H+ (R01251, EC 1.5.1.2). Catalysed by pyrroline-5-carboxylate reductase: proC.
  L-Proline <=> (S)-1-Pyrroline-5-carboxylate. L-Proline + Quinone <=> (S)-1-Pyrroline-5-carboxylate + Hydroquinone (R01253, EC 1.5.5.2). Catalysed by proline dehydrogenase: CDL62_10620.
  CDP-diacylglycerol <=> Phosphatidylserine. CDP-diacylglycerol + L-Serine <=> CMP + Phosphatidylserine (R01800, EC 2.7.8.8). Catalysed by CDP-diacylglycerol---serine O-phosphatidyltransferase: CDL62_05645.
  Phosphatidylserine <=> Phosphatidylethanolamine. Phosphatidylserine <=> Phosphatidylethanolamine + CO2 (R02055, EC 4.1.1.65). Catalysed by phosphatidylserine decarboxylase: CDL62_05845.
  Phosphatidate <=> CDP-diacylglycerol. CTP + Phosphatidate <=> Diphosphate + CDP-diacylglycerol (R01799, EC 2.7.7.41). Catalysed by phosphatidate cytidylyltransferase: CDL62_05840, CDL62_12815.
  Phosphatidate <=> 1-Acyl-sn-glycerol 3-phosphate. Phosphatidate + CoA <=> 1-Acyl-sn-glycerol 3-phosphate + Acyl-CoA (R02241, EC 2.3.1.51). Catalysed by 1-acyl-sn-glycerol-3-phosphate acyltransferase: CDL62_16445, CDL62_16625.
  Phosphatidylethanolamine <=> Phosphatidyl-N-methylethanolamine. S-Adenosyl-L-methionine + Phosphatidylethanolamine <=> S-Adenosyl-L-homocysteine + Phosphatidyl-N-methylethanolamine (R02056, EC 2.1.1.17). Catalysed by phosphatidylethanolamine/phosphatidyl-N-methylethanolamine N-methyltransferase: CDL62_08660.
  Phosphatidyl-N-methylethanolamine <=> Phosphatidyl-N-dimethylethanolamine. S-Adenosyl-L-methionine + Phosphatidyl-N-methylethanolamine <=> S-Adenosyl-L-homocysteine + Phosphatidyl-N-dimethylethanolamine (R03424, EC 2.1.1.71). Catalysed by phosphatidylethanolamine/phosphatidyl-N-methylethanolamine N-methyltransferase: CDL62_08660.
  Phosphatidyl-N-dimethylethanolamine <=> Phosphatidylcholine. S-Adenosyl-L-methionine + Phosphatidyl-N-dimethylethanolamine <=> S-Adenosyl-L-homocysteine + Phosphatidylcholine (R01320, EC 2.1.1.71). Catalysed by phosphatidylethanolamine/phosphatidyl-N-methylethanolamine N-methyltransferase: CDL62_08660.
  ADP <=> ATP. ATP + NDP <=> ADP + Nucleoside triphosphate (R00331, EC 2.7.4.6). Catalysed by nucleoside-diphosphate kinase: CDL62_16395.
  L-Ornithine <=> L-Glutamate 5-semialdehyde. L-Ornithine + 2-Oxoglutarate <=> L-Glutamate 5-semialdehyde + L-Glutamate (R00667, EC 2.6.1.13). Catalysed by ornithine--oxo-acid transaminase: rocD (CDL62_17645).
  L-Glutamate 5-semialdehyde <=> L-Glutamyl 5-phosphate. L-Glutamate 5-semialdehyde + Orthophosphate + NADP+ <=> L-Glutamyl 5-phosphate + NADPH + H+ (R03313, EC 1.2.1.41). Catalysed by glutamate-5-semialdehyde dehydrogenase: CDL62_05590.
  N-Acetyl-L-glutamate 5-semialdehyde <=> N-Acetyl-L-glutamate 5-phosphate. N-Acetyl-L-glutamate 5-semialdehyde + Orthophosphate + NADP+ <=> N-Acetyl-L-glutamate 5-phosphate + NADPH + H+ (R03443, EC 1.2.1.38). Catalysed by N-acetyl-gamma-glutamyl-phosphate reductase: CDL62_05615.
  sn-Glycerol 3-phosphate <=> Glycerone phosphate. sn-Glycerol 3-phosphate + NAD+ <=> Glycerone phosphate + NADH + H+ (R00842, EC 1.1.1.94). Catalysed by glycerol-3-phosphate dehydrogenase (NAD(P)+): CDL62_06955.
  sn-Glycerol 3-phosphate <=> Glycerone phosphate. sn-Glycerol 3-phosphate + NADP+ <=> Glycerone phosphate + NADPH + H+ (R00844, EC 1.1.1.94). Catalysed by glycerol-3-phosphate dehydrogenase (NAD(P)+): CDL62_06955.
  D-Ribulose 5-phosphate <=> D-Xylulose 5-phosphate (R01529, EC 5.1.3.1). Catalysed by ribulose-phosphate 3-epimerase: CDL62_03815.
  2-Polyprenyl-6-methoxy-1,4-benzoquinone <=> 2-Polyprenyl-3-methyl-6-methoxy-1,4-benzoquinone. 2-Polyprenyl-6-methoxy-1,4-benzoquinone + S-Adenosyl-L-methionine <=> 2-Polyprenyl-3-methyl-6-methoxy-1,4-benzoquinone + S-Adenosyl-L-homocysteine (R08774). Catalysed by demethylmenaquinone methyltransferase / 2-methoxy-6-polyprenyl-1,4-benzoquinol methylase: CDL62_11840.
  D-Fructose 6-phosphate <=> D-Fructose 1,6-bisphosphate. ATP + D-Fructose 6-phosphate <=> ADP + D-Fructose 1,6-bisphosphate (R00756, EC 2.7.1.11). Catalysed by ATP-dependent phosphofructokinase / diphosphate-dependent phosphofructokinase: CDL62_08045.
  D-Fructose 1,6-bisphosphate <=> Glycerone phosphate + D-Glyceraldehyde 3-phosphate (R01068, EC 4.1.2.13). Catalysed by fructose-bisphosphate aldolase, class II: fba (CDL62_11865).
  D-Glyceraldehyde 3-phosphate <=> Glycerone phosphate (R01015, EC 5.3.1.1). Catalysed by triosephosphate isomerase (TIM): CDL62_17580.
  D-Glyceraldehyde 3-phosphate <=> 3-Phospho-D-glyceroyl phosphate. D-Glyceraldehyde 3-phosphate + Orthophosphate + NAD+ <=> 3-Phospho-D-glyceroyl phosphate + NADH + H+ (R01061, EC 1.2.1.12). Catalysed by glyceraldehyde 3-phosphate dehydrogenase (phosphorylating): gap (CDL62_03175).
  D-Glyceraldehyde 3-phosphate + D-Fructose 6-phosphate <=> D-Erythrose 4-phosphate + D-Xylulose 5-phosphate. D-Fructose 6-phosphate + D-Glyceraldehyde 3-phosphate <=> D-Erythrose 4-phosphate + D-Xylulose 5-phosphate (R01067, EC 2.2.1.1). Catalysed by transketolase: CDL62_07215.
  D-Glyceraldehyde 3-phosphate + Sedoheptulose 7-phosphate <=> D-Xylulose 5-phosphate + D-Ribose 5-phosphate. Sedoheptulose 7-phosphate + D-Glyceraldehyde 3-phosphate <=> D-Ribose 5-phosphate + D-Xylulose 5-phosphate (R01641, EC 2.2.1.1). Catalysed by transketolase: CDL62_07215.
  D-Ribose 5-phosphate <=> 5-Phospho-alpha-D-ribose 1-diphosphate. ATP + D-Ribose 5-phosphate <=> AMP + 5-Phospho-alpha-D-ribose 1-diphosphate (R01049, EC 2.7.6.1). Catalysed by ribose-phosphate pyrophosphokinase: CDL62_05250.
  D-Ribose 5-phosphate <=> D-Ribulose 5-phosphate (R01056, EC 5.3.1.6). Catalysed by ribose 5-phosphate isomerase B: rpiB (CDL62_07830).
  D-Fructose 6-phosphate <=> D-Fructose 1,6-bisphosphate. Diphosphate + D-Fructose 6-phosphate <=> Orthophosphate + D-Fructose 1,6-bisphosphate (R00764, EC 2.7.1.90). Catalysed by diphosphate-dependent phosphofructokinase: CDL62_17315; ATP-dependent phosphofructokinase / diphosphate-dependent phosphofructokinase: CDL62_08045.
  2-Oxoadipate <=> Glutaryl-CoA. 2-Oxoadipate + CoA + NAD+ <=> Glutaryl-CoA + CO2 + NADH + H+ (R01933, EC 1.2.1.-). Catalysed by dihydrolipoyl dehydrogenase: lpdA, CDL62_04240; 2-oxoglutarate dehydrogenase E2 component (dihydrolipoamide succinyltransferase): CDL62_13425, CDL62_16615.
  Indole <=> L-Tryptophan. L-Serine + Indole <=> L-Tryptophan + H2O (R00674, EC 4.2.1.20). Catalysed by tryptophan synthase alpha chain: CDL62_05015; tryptophan synthase beta chain: trpB.
  meso-2,6-Diaminoheptanedioate <=> L-2-Amino-6-oxoheptanedioate. meso-2,6-Diaminoheptanedioate + NADP+ + H2O <=> L-2-Amino-6-oxoheptanedioate + Ammonia + NADPH + H+ (R02755, EC 1.4.1.16). Catalysed by diaminopimelate dehydrogenase: CDL62_00300.
  L-Arginine <=> Agmatine. L-Arginine <=> Agmatine + CO2 (R00566, EC 4.1.1.19). Catalysed by arginine decarboxylase: CDL62_01885.
  Agmatine <=> N-Carbamoylputrescine. Agmatine + H2O <=> N-Carbamoylputrescine + Ammonia (R01416, EC 3.5.3.12). Catalysed by agmatine deiminase: CDL62_08890.
  Agmatine <=> N1-[(S)-3-amino-3-carboxypropyl]agmatine. N1-[(S)-3-amino-3-carboxypropyl]agmatine + NADP+ + H2O <=> Agmatine + L-Aspartate 4-semialdehyde + NADPH + H+ (R13291, EC 1.5.1.55). Catalysed by carboxyaminopropylagmatine dehydrogenase: CDL62_00450.
  N1-[(S)-3-amino-3-carboxypropyl]agmatine <=> N1-(3-Aminopropyl)agmatine. N1-[(S)-3-amino-3-carboxypropyl]agmatine <=> N1-(3-Aminopropyl)agmatine + CO2 (R13284, EC 4.1.1.127). Catalysed by carboxyaminopropylagmatine decarboxylase: nspC (CDL62_00460).
  Isocitrate <=> Oxalosuccinate. Isocitrate + NADP+ <=> Oxalosuccinate + NADPH + H+ (R01899, EC 1.1.1.42). Catalysed by isocitrate dehydrogenase: icd (CDL62_16165), CDL62_16630.
  Oxalosuccinate <=> 2-Oxoglutarate. Oxalosuccinate <=> 2-Oxoglutarate + CO2 (R00268, EC 1.1.1.42). Catalysed by isocitrate dehydrogenase: icd, CDL62_16630.
  (S)-Malate <=> Fumarate. (S)-Malate <=> Fumarate + H2O (R01082, EC 4.2.1.2). Catalysed by fumarate hydratase, class I: CDL62_15820; fumarate hydratase, class II: fumC (CDL62_07040).
  D-Glucose 1-phosphate <=> alpha-D-Glucose 6-phosphate (R00959, EC 5.4.2.2). Catalysed by phosphoglucomutase: CDL62_17490.
  alpha-D-Glucose 6-phosphate <=> beta-D-Glucose 6-phosphate (R02739, EC 5.1.3.15, 5.3.1.9). Catalysed by glucose-6-phosphate 1-epimerase: CDL62_10935; glucose-6-phosphate isomerase: CDL62_06960.
  beta-D-Glucose 6-phosphate <=> D-Glucono-1,5-lactone 6-phosphate. beta-D-Glucose 6-phosphate + NADP+ <=> D-Glucono-1,5-lactone 6-phosphate + NADPH + H+ (R02736, EC 1.1.1.363, 1.1.1.49). Catalysed by glucose-6-phosphate 1-dehydrogenase: zwf (CDL62_01510).
  D-Glucono-1,5-lactone 6-phosphate <=> 6-Phospho-D-gluconate. D-Glucono-1,5-lactone 6-phosphate + H2O <=> 6-Phospho-D-gluconate (R02035, EC 3.1.1.31). Catalysed by 6-phosphogluconolactonase: pgl (CDL62_01515).
  6-Phospho-D-gluconate <=> D-Ribulose 5-phosphate. 6-Phospho-D-gluconate + NADP+ <=> D-Ribulose 5-phosphate + CO2 + NADPH + H+ (R01528, EC 1.1.1.44). Catalysed by 6-phosphogluconate dehydrogenase: CDL62_01240.
  6-Phospho-D-gluconate <=> D-Ribulose 5-phosphate. 6-Phospho-D-gluconate + NAD+ <=> D-Ribulose 5-phosphate + CO2 + NADH + H+ (R10221, EC 1.1.1.343). Catalysed by 6-phosphogluconate dehydrogenase: CDL62_01240.
  beta-D-Glucose 6-phosphate <=> D-Glucono-1,5-lactone 6-phosphate. beta-D-Glucose 6-phosphate + NAD+ <=> D-Glucono-1,5-lactone 6-phosphate + NADH + H+ (R10907, EC 1.1.1.363). Catalysed by glucose-6-phosphate 1-dehydrogenase: zwf.
  alpha-D-Glucose 6-phosphate <=> beta-D-Fructose 6-phosphate (R02740, EC 5.3.1.9). Catalysed by glucose-6-phosphate isomerase: CDL62_06960.
  alpha-D-Glucose 6-phosphate <=> D-Fructose 6-phosphate (R13199, EC 5.3.1.9). Catalysed by glucose-6-phosphate isomerase: CDL62_06960.
  D-Glucose 1-phosphate <=> D-Glucose 6-phosphate (R08639, EC 5.4.2.2). Catalysed by phosphoglucomutase: CDL62_17490.
  D-Glucose 6-phosphate <=> D-Glucose. ATP + D-Glucose <=> ADP + D-Glucose 6-phosphate (R00299, EC 2.7.1.2). Catalysed by glucokinase: CDL62_00065, CDL62_00070, CDL62_12450.
  D-Glucono-1,5-lactone <=> D-Gluconic acid. D-Glucono-1,5-lactone + H2O <=> D-Gluconic acid (R01519, EC 3.1.1.17). Catalysed by gluconolactonase: CDL62_13230.
  D-Glucose 6-phosphate <=> D-Fructose 6-phosphate (R00771, EC 5.3.1.9). Catalysed by glucose-6-phosphate isomerase: CDL62_06960.
  1D-myo-Inositol 3-phosphate <=> myo-Inositol. 1D-myo-Inositol 3-phosphate + H2O <=> myo-Inositol + Orthophosphate (R01187, EC 3.1.3.25). Catalysed by myo-inositol-1(or 4)-monophosphatase: CDL62_11235.
  Starch <=> D-Glucose 1-phosphate. Starch + Orthophosphate <=> Amylose + D-Glucose 1-phosphate (R02111, EC 2.4.1.1). Catalysed by glycogen phosphorylase/synthase: CDL62_10235.
  Starch <=> Maltose + Dextrin. Starch <=> Dextrin + Maltose (R02112, EC 3.2.1.1). Catalysed by alpha-amylase: CDL62_10310; alpha-amylase: CDL62_10240.
  Maltodextrin <=> Maltose. Maltodextrin + H2O <=> Maltose (R11262, EC 3.2.1.1). Catalysed by alpha-amylase: CDL62_10310; alpha-amylase: CDL62_10240.
  L-Homoserine <=> O-Succinyl-L-homoserine. Succinyl-CoA + L-Homoserine <=> CoA + O-Succinyl-L-homoserine (R01777, EC 2.3.1.46). Catalysed by homoserine O-succinyltransferase/O-acetyltransferase: CDL62_10105.
  Succinate <=> Succinyl-CoA. ATP + Succinate + CoA <=> ADP + Orthophosphate + Succinyl-CoA (R00405, EC 6.2.1.5). Catalysed by succinyl-CoA synthetase alpha subunit: CDL62_16250; succinyl-CoA synthetase beta subunit: CDL62_02350.
  Succinate <=> Fumarate. Quinone + Succinate <=> Hydroquinone + Fumarate (R02164, EC 1.3.5.1). Catalysed by succinate dehydrogenase flavoprotein subunit: sdhA (CDL62_09130); succinate dehydrogenase iron-sulfur subunit: CDL62_09125; succinate dehydrogenase cytochrome b subunit: CDL62_09135.
  L-Threonine <=> Glycine. L-Threonine <=> Glycine + Acetaldehyde (R00751, EC 4.1.2.48). Catalysed by threonine aldolase: CDL62_16730.
  L-Threonine <=> 2-Oxobutanoate. L-Threonine <=> 2-Oxobutanoate + Ammonia (R00996, EC 4.3.1.19). Catalysed by threonine dehydratase: CDL62_04670.
  Fe-coproporphyrin III <=> Coproporphyrin III. Fe-coproporphyrin III + 2 H+ <=> Coproporphyrin III + Fe2+ (R11329, EC 4.99.1.9). Catalysed by protoporphyrin/coproporphyrin ferrochelatase: CDL62_01830.
  Aminofructose 6-phosphate <=> Iminoerythrose 4-phosphate. Aminofructose 6-phosphate + D-Ribose 5-phosphate <=> Iminoerythrose 4-phosphate + Sedoheptulose 7-phosphate (R06590, EC 2.2.1.1). Catalysed by transketolase: CDL62_07215.
  4,4'-Diaponeurosporene <=> 4,4'-Diaponeurosporenic acid. 4,4'-Diaponeurosporene + 3 Reduced acceptor + 3 Oxygen <=> 4,4'-Diaponeurosporenic acid + 3 Acceptor + 4 H2O (R07654). Catalysed by diapolycopene oxygenase: CDL62_12200.
  4,4'-Diapolycopene <=> 4,4'-Diapolycopenedial. 4,4'-Diapolycopene + 4 Reduced acceptor + 4 Oxygen <=> 4,4'-Diapolycopenedial + 4 Acceptor + 6 H2O (R09671, EC 1.14.99.44). Catalysed by diapolycopene oxygenase: CDL62_12200.
  AMP <=> ADP. ATP + AMP <=> 2 ADP (R00127, EC 2.7.4.3). Catalysed by adenylate kinase: CDL62_06095.
  IMP <=> 1-(5'-Phosphoribosyl)-5-formamido-4-imidazolecarboxamide. IMP + H2O <=> 1-(5'-Phosphoribosyl)-5-formamido-4-imidazolecarboxamide (R01127, EC 3.5.4.10). Catalysed by phosphoribosylaminoimidazolecarboxamide formyltransferase / IMP cyclohydrolase: CDL62_06715.
  IMP <=> Xanthosine 5'-phosphate. IMP + NAD+ + H2O <=> Xanthosine 5'-phosphate + NADH + H+ (R01130, EC 1.1.1.205). Catalysed by IMP dehydrogenase: CDL62_01080.
  Xanthosine 5'-phosphate <=> Xanthine. Xanthosine 5'-phosphate + Diphosphate <=> Xanthine + 5-Phospho-alpha-D-ribose 1-diphosphate (R02142, EC 2.4.2.8). Catalysed by hypoxanthine phosphoribosyltransferase: hpt (CDL62_06090).
  Xanthosine 5'-phosphate <=> Xanthosine. Xanthosine 5'-phosphate + H2O <=> Xanthosine + Orthophosphate (R02719, EC 3.1.3.5). Catalysed by 5'-nucleotidase: CDL62_01965; 5'/3'-nucleotidase: CDL62_01570.
  Xanthosine <=> Xanthine. Xanthosine + Orthophosphate <=> Xanthine + alpha-D-Ribose 1-phosphate (R02297, EC 2.4.2.1). Catalysed by purine-nucleoside phosphorylase: CDL62_09350.
  L-Asparagine <=> L-Aspartate. ATP + L-Aspartate + Ammonia <=> AMP + Diphosphate + L-Asparagine (R00483, EC 6.3.1.1). Catalysed by aspartate--ammonia ligase: CDL62_18075.
  L-Asparagine <=> L-Aspartate. L-Asparagine + H2O <=> L-Aspartate + Ammonia (R00485, EC 3.5.1.1). Catalysed by L-asparaginase: CDL62_10600.
  Sulfate <=> Adenylyl sulfate. ATP + Sulfate <=> Diphosphate + Adenylyl sulfate (R00529, EC 2.7.7.4). Catalysed by sulfate adenylyltransferase subunit 1: CDL62_13525; sulfate adenylyltransferase subunit 2: CDL62_13520.
  L-Asparagine <=> L-Aspartate. ATP + L-Aspartate + L-Glutamine + H2O <=> AMP + Diphosphate + L-Asparagine + L-Glutamate (R00578, EC 6.3.5.4). Catalysed by asparagine synthase (glutamine-hydrolysing): CDL62_11345, CDL62_16880.
  N-Acetylornithine <=> L-Ornithine. N-Acetylornithine + H2O <=> Acetate + L-Ornithine (R00669, EC 3.5.1.16). Catalysed by acetylornithine deacetylase: CDL62_05575.
  Ethanol <=> Acetaldehyde. Ethanol + NADP+ <=> Acetaldehyde + NADPH + H+ (R00746, EC 1.1.1.2). Catalysed by alcohol dehydrogenase (NADP+): CDL62_06350.
  5-Phosphoribosylamine <=> 5-Phospho-alpha-D-ribose 1-diphosphate. 5-Phosphoribosylamine + Diphosphate + L-Glutamate <=> L-Glutamine + 5-Phospho-alpha-D-ribose 1-diphosphate + H2O (R01072, EC 2.4.2.14). Catalysed by amidophosphoribosyltransferase: CDL62_04250, CDL62_16280.
  L-Leucine <=> 4-Methyl-2-oxopentanoate. L-Leucine + 2-Oxoglutarate <=> 4-Methyl-2-oxopentanoate + L-Glutamate (R01090, EC 2.6.1.42). Catalysed by branched-chain amino acid aminotransferase: CDL62_08225, CDL62_18425.
  alpha-D-Glucose <=> beta-D-Glucose (R01602, EC 5.1.3.3). Catalysed by aldose 1-epimerase: CDL62_06115, CDL62_06455.
  beta-D-Glucose <=> beta-D-Glucose 6-phosphate. ATP + beta-D-Glucose <=> ADP + beta-D-Glucose 6-phosphate (R01600, EC 2.7.1.2). Catalysed by glucokinase: CDL62_00065, CDL62_00070, CDL62_12450.
  alpha-D-Glucose <=> alpha-D-Glucose 6-phosphate. ATP + alpha-D-Glucose <=> ADP + alpha-D-Glucose 6-phosphate (R01786, EC 2.7.1.2). Catalysed by glucokinase: CDL62_00065, CDL62_00070, CDL62_12450.
  N-Acetylornithine <=> N-Acetyl-L-glutamate 5-semialdehyde. N-Acetylornithine + 2-Oxoglutarate <=> N-Acetyl-L-glutamate 5-semialdehyde + L-Glutamate (R02283, EC 2.6.1.11). Catalysed by acetylornithine/N-succinyldiaminopimelate aminotransferase: CDL62_05610.
  Prunasin <=> Mandelonitrile. Prunasin + H2O <=> Mandelonitrile + D-Glucose (R02558, EC 3.2.1.21). Catalysed by beta-glucosidase: CDL62_00090, CDL62_00100, CDL62_05050, CDL62_06305, CDL62_10000, CDL62_10005.
  Prunasin <=> Amygdalin. Prunasin + D-Glucose <=> Amygdalin + H2O (R02985, EC 3.2.1.21). Catalysed by beta-glucosidase: CDL62_00090, CDL62_00100, CDL62_05050, CDL62_06305, CDL62_10000, CDL62_10005.
  5-Phosphoribosylamine <=> 5'-Phosphoribosylglycinamide. ATP + 5-Phosphoribosylamine + Glycine <=> ADP + Orthophosphate + 5'-Phosphoribosylglycinamide (R04144, EC 6.3.4.13). Catalysed by phosphoribosylamine---glycine ligase: CDL62_08750.
  5'-Phosphoribosylglycinamide <=> 5'-Phosphoribosyl-N-formylglycinamide. 10-Formyltetrahydrofolate + 5'-Phosphoribosylglycinamide <=> Tetrahydrofolate + 5'-Phosphoribosyl-N-formylglycinamide (R04325, EC 2.1.2.2). Catalysed by phosphoribosylglycinamide formyltransferase 1: purN (CDL62_10955).
  5'-Phosphoribosyl-N-formylglycinamide <=> 2-(Formamido)-N1-(5'-phosphoribosyl)acetamidine. ATP + 5'-Phosphoribosyl-N-formylglycinamide + L-Glutamine + H2O <=> ADP + Orthophosphate + 2-(Formamido)-N1-(5'-phosphoribosyl)acetamidine + L-Glutamate (R04463, EC 6.3.5.3). Catalysed by phosphoribosylformylglycinamidine synthase: CDL62_14215; phosphoribosylformylglycinamidine synthase subunit PurL: CDL62_11835.
  2-(Formamido)-N1-(5'-phosphoribosyl)acetamidine <=> Aminoimidazole ribotide. ATP + 2-(Formamido)-N1-(5'-phosphoribosyl)acetamidine <=> ADP + Orthophosphate + Aminoimidazole ribotide (R04208, EC 6.3.3.1). Catalysed by phosphoribosylformylglycinamidine cyclo-ligase: CDL62_02390.
  Aminoimidazole ribotide <=> 5-Carboxyamino-1-(5-phospho-D-ribosyl)imidazole. ATP + Aminoimidazole ribotide + HCO3- <=> ADP + Orthophosphate + 5-Carboxyamino-1-(5-phospho-D-ribosyl)imidazole (R07404, EC 6.3.4.18). Catalysed by 5-(carboxyamino)imidazole ribonucleotide synthase: CDL62_08790.
  5-Carboxyamino-1-(5-phospho-D-ribosyl)imidazole <=> 1-(5-Phospho-D-ribosyl)-5-amino-4-imidazolecarboxylate (R07405, EC 5.4.99.18). Catalysed by 5-(carboxyamino)imidazole ribonucleotide mutase: purE (CDL62_08795).
  1-(5-Phospho-D-ribosyl)-5-amino-4-imidazolecarboxylate <=> 1-(5'-Phosphoribosyl)-5-amino-4-(N-succinocarboxamide)-imidazole. ATP + 1-(5-Phospho-D-ribosyl)-5-amino-4-imidazolecarboxylate + L-Aspartate <=> ADP + Orthophosphate + 1-(5'-Phosphoribosyl)-5-amino-4-(N-succinocarboxamide)-imidazole (R04591, EC 6.3.2.6). Catalysed by phosphoribosylaminoimidazole-succinocarboxamide synthase: CDL62_16930.
  1-(5'-Phosphoribosyl)-5-amino-4-(N-succinocarboxamide)-imidazole <=> 1-(5'-Phosphoribosyl)-5-amino-4-imidazolecarboxamide. 1-(5'-Phosphoribosyl)-5-amino-4-(N-succinocarboxamide)-imidazole <=> Fumarate + 1-(5'-Phosphoribosyl)-5-amino-4-imidazolecarboxamide (R04559, EC 4.3.2.2). Catalysed by adenylosuccinate lyase: CDL62_14420.
  1-(5'-Phosphoribosyl)-5-amino-4-imidazolecarboxamide <=> 1-(5'-Phosphoribosyl)-5-formamido-4-imidazolecarboxamide. 10-Formyltetrahydrofolate + 1-(5'-Phosphoribosyl)-5-amino-4-imidazolecarboxamide <=> Tetrahydrofolate + 1-(5'-Phosphoribosyl)-5-formamido-4-imidazolecarboxamide (R04560, EC 2.1.2.3). Catalysed by phosphoribosylaminoimidazolecarboxamide formyltransferase / IMP cyclohydrolase: CDL62_06715.
  2-Octaprenyl-6-methoxy-1,4-benzoquinone <=> 2-Octaprenyl-3-methyl-6-methoxy-1,4-benzoquinone. 2-Octaprenyl-6-methoxy-1,4-benzoquinone + S-Adenosyl-L-methionine <=> 2-Octaprenyl-3-methyl-6-methoxy-1,4-benzoquinone + S-Adenosyl-L-homocysteine (R04990). Catalysed by demethylmenaquinone methyltransferase / 2-methoxy-6-polyprenyl-1,4-benzoquinol methylase: CDL62_11840.
  UDP-glucose <=> Amylose. UDP-glucose + Amylose <=> UDP + Amylose (R00292, EC 2.4.1.11). Catalysed by glycogen phosphorylase/synthase: CDL62_10235.
  D-Fructose <=> D-Fructose 6-phosphate. ATP + D-Fructose <=> ADP + D-Fructose 6-phosphate (R00760, EC 2.7.1.4). Catalysed by fructokinase: CDL62_13905.
  Sucrose <=> D-Fructose. Sucrose + H2O <=> D-Fructose + D-Glucose (R00801, EC 3.2.1.20). Catalysed by alpha-glucosidase: CDL62_05640, CDL62_06155, CDL62_12350.
  UDP-glucose <=> alpha,alpha'-Trehalose 6-phosphate. UDP-glucose + alpha-D-Glucose 6-phosphate <=> UDP + alpha,alpha'-Trehalose 6-phosphate (R02737, EC 2.4.1.15). Catalysed by trehalose 6-phosphate synthase/phosphatase: CDL62_00685.
  alpha,alpha'-Trehalose 6-phosphate <=> alpha,alpha-Trehalose. alpha,alpha'-Trehalose 6-phosphate + H2O <=> alpha,alpha-Trehalose + Orthophosphate (R02778, EC 3.1.3.12). Catalysed by trehalose 6-phosphate synthase/phosphatase: CDL62_00685.
  (S)-3-Methyl-2-oxopentanoic acid + Enzyme N6-(lipoyl)lysine <=> [Dihydrolipoyllysine-residue (2-methylpropanoyl)transferase] S-(2-methylbutanoyl)dihydrolipoyllysine + CO2 (R04225, EC 1.2.4.4). Catalysed by 2-oxoisovalerate dehydrogenase E1 component: CDL62_02175, CDL62_16610.
  Prephytoene diphosphate <=> all-trans-Phytoene + Diphosphate (R07270, EC 2.5.1.32). Catalysed by 15-cis-phytoene synthase: CDL62_12190.
  Enzyme N6-(dihydrolipoyl)lysine + NAD+ <=> Enzyme N6-(lipoyl)lysine + NADH + H+ (R07618, EC 1.8.1.4). Catalysed by dihydrolipoyl dehydrogenase: lpdA, CDL62_04240.

Other genes on the map:
  CDL62_03790: pyruvate, phosphate dikinase [K01006; EC 2.7.9.1]
  CDL62_08640: acyltransferase [K12251; EC 3.5.1.53]

Modules complete in this genome:
  Lysine biosynthesis, DAP aminotransferase pathway, aspartate => lysine (M00527)
  Valine/isoleucine biosynthesis, pyruvate => valine / 2-oxobutanoate => isoleucine (M00019)
  Cysteine biosynthesis, serine => cysteine (M00021)
  Tryptophan biosynthesis, chorismate => tryptophan (M00023)
  C10-C20 isoprenoid biosynthesis, bacteria (M00364)
  Pantothenate biosynthesis, valine/L-aspartate => pantothenate (M00119)
  Heme biosynthesis, plants and bacteria, glutamate => heme (M00121)
  C5 isoprenoid biosynthesis, non-mevalonate pathway (M00096)
  Lycopene biosynthesis, geranylgeranyl-PP => lycopene (M00097)
  Leucine biosynthesis, 2-oxoisovalerate => 2-oxoisocaproate (M00432)
  dTDP-L-Rha biosynthesis, Glc-1P => dTDP-L-Rha (M00793)
